. (ModelSEED/MicrobiomeNotebooks): Biotin metabolism
Organism: Phocaeicola coprophilus DSM 18228 = JCM 13818
7 reactions and 6 genes.
The model file names no subsystems; reactions are grouped by the subsystem or pathway that their identifiers have in BiGG, VMH, KEGG or MetaCyc, so a group may be only a fragment of its pathway.

1. Biotin:CoA ligase (AMP-forming) (rxn00792_c0), EC 6.2.1.11, 6.3.4.10, 6.3.4.11
   ATP + BIOT => PPi + Biotinyl-5-AMP  (cytosol)
   Genes: BCCKNC_07260

2. Biotinyl-5'-AMP:apo-[carboxylase] ligase (AMP-forming) (rxn06864_c0), EC 6.3.4.10, 6.3.4.11, 6.3.4.15
   Biotinyl-5-AMP + Apo-[carboxylase] <=> AMP + H+ + Holo-[carboxylase]  (cytosol)
   Genes: BCCKNC_07260

3. 6-Carboxyhexanoyl-CoA:L-alanine C-carboxyhexanoyltransferase (decarboxylating) (rxn02297_c0), EC 2.3.1.47
   L-Alanine + H+ + Pimeloyl-CoA => CoA + CO2 + 8-Amino-7-oxononanoate  (cytosol)
   Genes: BCCKNC_04975 or BCCKNC_13805

4. S-Adenosyl-L-methionine:8-amino-7-oxononanoate aminotransferase (rxn02312_c0), EC 2.6.1.62
   S-Adenosyl-L-methionine + 8-Amino-7-oxononanoate <=> 7-8-Diaminononanoate + S-Adenosyl-4-methylthio-2-oxobutanoate  (cytosol)
   Genes: BCCKNC_04980

5. 7,8-Diaminononanoate:carbon-dioxide cyclo-ligase (rxn02277_c0), EC 6.3.3.3
   ATP + CO2 + 7-8-Diaminononanoate => ADP + Phosphate + 3 H+ + Dethiobiotin  (cytosol)
   Genes: BCCKNC_04960

6. pimelyl-[acyl-carrier protein] methyl ester hydrolase (rxn16573_c0), EC 3.1.1.85
   H2O + O-[S-(6-methoxycarbonylhexanoyl)pantetheine-4'-phosphoryl]-L-serine(1-) residue <=> Methanol + 7-Hydroxy-7-oxoheptanoyl-[acyl-carrier protein]  (cytosol)
   Genes: BCCKNC_04970

7. RXN-11484 (rxn21864_c0), EC 2.3.1.47
   L-Alanine + H+ + 7-Hydroxy-7-oxoheptanoyl-[acyl-carrier protein] => CO2 + 8-Amino-7-oxononanoate + ACP  (cytosol)
   Genes: BCCKNC_04975 or BCCKNC_13805